Cardiolipin Biosynthesis CL(16:0/16:0/i-21:0/i-22:0) (SMP0223598)

Organism: Homo sapiens
Category: Metabolite Pathway / Metabolic

Reactions among these elements
1. Dihydroxyacetone phosphate + NADH => Glycerol 3-phosphate + NAD; enzyme: Glycerol-3-phosphate dehydrogenase [NAD(+)], cytoplasmic (GPD1)

Proteins
Glycerol-3-phosphate dehydrogenase [NAD(+)], cytoplasmic (GPD1, P21695); 1-Acyl-sn-glycerol-3-phosphate acyltransferase epsilon (AGPAT5, Q9NUQ2); Phosphatidate cytidylyltransferase 2 (CDS2, O95674); CDP-diacylglycerol--glycerol-3-phosphate 3-phosphatidyltransferase, mitochondrial (PGS1, Q32NB8); Phosphatidylglycerophosphatase and protein-tyrosine phosphatase 1 (PTPMT1, Q8WUK0); Cardiolipin synthase (CRLS1, Q9UJA2); Glycerol-3-phosphate acyltransferase

Genes in the diagram
GPAM

Metabolites
CDP-DG(14:0/14:0); CDP-DG(16:0/14:0); Coenzyme A; Cytidine monophosphate; Cytidine triphosphate; Dihydroxyacetone phosphate; Glycerol 3-phosphate; Hydrogen Ion; LysoPA(16:0/0:0); NAD; NADH; Oleoyl-CoA; PA(16:0/14:0); PG(16:0/16:0); PGP(16:0/14:0); Phosphate; Pyrophosphate; Tetradecanoyl-CoA ; Water

Description
Cardiolipin (CL) is an important component of the inner mitochondrial membrane where it constitutes about 20% of the total lipid composition. It is essential for the optimal function of numerous enzymes that are involved in mitochondrial energy metabolism (Wikipedia). Cardiolipin biosynthesis occurs mainly in the mitochondria, but there also exists an alternative synthesis route for CDP-diacylglycerol that takes place in the endoplasmic reticulum. This second route may supplement this pathway. All membrane-localized enzymes are coloured dark green in the image. First, dihydroxyacetone phosphate (or glycerone phosphate) from glycolysis is used by the cytosolic enzyme glycerol-3-phosphate dehydrogenase [NAD(+)] to synthesize sn-glycerol 3-phosphate. Second, the mitochondrial outer membrane enzyme glycerol-3-phosphate acyltransferase esterifies an acyl-group to the sn-1 position of sn-glycerol 3-phosphate to form 1-acyl-sn-glycerol 3-phosphate (lysophosphatidic acid or LPA). Third, the enzyme 1-acyl-sn-glycerol-3-phosphate acyltransferase converts LPA into phosphatidic acid (PA or 1,2-diacyl-sn-glycerol 3-phosphate) by esterifying an acyl-group to the sn-2 position of the glycerol backbone. PA is then transferred to the inner mitochondrial membrane to continue cardiolipin synthesis. Fourth, magnesium-dependent phosphatidate cytidylyltransferase catalyzes the conversion of PA into CDP-diacylglycerol. Fifth, CDP-diacylglycerol--glycerol-3-phosphate 3-phosphatidyltransferase synthesizes phosphatidylglycerophosphate (PGP). Sixth, phosphatidylglycerophosphatase and protein-tyrosine phosphatase dephosphorylates PGP to form phosphatidylglycerol (PG). Last, cardiolipin synthase catalyzes the synthesis of cardiolipin by transferring a phosphatidyl group from a second CDP-diacylglycerol to PG. It requires a divalent metal cation cofactor.

References
PMID 16678169, PMID 21173190, PMID 22409430, PMID 16460752, PMID 24549054, PMID 7772607, PMID 14702039, PMID 17974005